Gut microbiome atlas model msp_0736c: Pentose phosphate pathway
Organism: Bacteroides sp. An322 & UBA1451 (metagenomic species pangenome msp_0736c)
13 reactions.
The model file names no subsystems; reactions are grouped by the subsystem or pathway that their identifiers have in BiGG, VMH, KEGG or MetaCyc, so a group may be only a fragment of its pathway.

reaction | equation | compartment | EC | gene rule | PMID
ATP:D-ribose 5-phosphotransferase | ATP + D-Ribose -> ADP + ribose-5-phosphate | cytosol | 2.7.1.15 | - | -
ATP:D-ribose-5-phosphate pyrophosphotransferase | ATP + ribose-5-phosphate -> AMP + PRPP | cytosol | 2.7.6.1 | - | -
D-Ribose-5-phosphate ketol-isomerase | ribose-5-phosphate <-> D-Ribulose5-phosphate | cytosol | 5.3.1.6 | - | -
D-Ribulose-5-phosphate 3-epimerase | D-Ribulose5-phosphate <-> D-Xylulose5-phosphate | cytosol | 5.1.3.1 | - | -
D-Ribose 1,5-phosphomutase | Ribose 1-phosphate <-> ribose-5-phosphate | cytosol | 5.4.2.2, 5.4.2.7 | - | -
2-Deoxy-D-ribose-5-phosphate acetaldehyde-lyase | deoxyribose-5-phosphate <-> Acetaldehyde + Glyceraldehyde3-phosphate | cytosol | 4.1.2.4 | - | -
Sedoheptulose-7-phosphate:D-glyceraldehyde-3-phosphate | Glyceraldehyde3-phosphate + Sedoheptulose7-phosphate -> ribose-5-phosphate + D-Xylulose5-phosphate | cytosol | 2.2.1.1 | - | -
2-dehydro-3-deoxy-D-gluconate-6-phosphate | 2-Keto-3-deoxy-6-phosphogluconate <-> Pyruvate + Glyceraldehyde3-phosphate | cytosol | 4.1.2.14 | - | -
beta-D-Glucose:NAD+ 1-oxoreductase | NAD + beta-D-Glucose <-> NADH + H+ + Gluconolactone | cytosol | 1.1.1.47 | - | -
beta-D-Glucose:NADP+ 1-oxoreductase | NADP + beta-D-Glucose <-> NADPH + H+ + Gluconolactone | cytosol | 1.1.1.47 | - | -
ATP:2-dehydro-3-deoxy-D-gluconate 6-phosphotransferase | ATP + 2-keto-3-deoxygluconate -> ADP + 2-Keto-3-deoxy-6-phosphogluconate | cytosol | 2.7.1.45 | - | -
Deoxyribokinase | ADP + deoxyribose-5-phosphate <-> ATP + Thyminose | cytosol | 2.7.1.15 | - | -
glycerate kinase | ATP + Glycerate -> ADP + 2-Phospho-D-glycerate | cytosol | 2.7.1.31 | - | -